Cardiolipin Biosynthesis CL(10:0/14:1(11Z)/15:1(9Z)/29:0) (SMP0003525, PW004323)

Organism: Saccharomyces cerevisiae
Category: Metabolite Pathway / Metabolic

Description
The biosynthesis of cardiolipin (CL) begins in the endoplasmic reticulum. Glycerone phosphate interacts with an NADPH resulting in the release of NADP and glycerol 3-phosphate. Glycerol 3-phosphate reacts with glycerol-3-phosphate O-acyltransferase resulting in the release of 1-acyl-sn-glycerol 3-phosphate (lysophosphatidic acid or LysoPA). The resulting compound reacts with an acyl-CoA via lysophosphatidate acyltransferase, resulting in the release of a phosphatidic acid (PA or 1,2-diacyl-sn-glycerol 3-phosphate). Phosphatidic acid is transported to the mitochondrial outer membrane. Once in, it gets transported into the mitochondrial inner membrane. The phosphatidic acid reacts with cytidine triphosphate through a phosphatidate cytidyltransferase resulting in the release of a CDP-diacylglycerol (CDP-DG). The resulting compound reacts with a glycerol 3-phosphate through a CDP-diacylglycerol-glycerol-3-phosphate 3-phosphatidyltransferase resulting in the release of cytidine monophosphate and phosphatidylglycerophosphate (PGP). PGP reacts with phosphatidylglycerophosphatase GEP4 resulting in the release of phosphatidylglycerol (PG). PG reacts with a CDP-DG through a cardiolipin synthase resulting in the release of CL and cytidine monophosphate. Cardiolipin remodelling begins with the removal of an acyl chain to form 1-monolysocardiolipin (1-MLCL) via the lipase Cld1p. This is followed by the enzyme Taz1p transferring an acyl chain from a phospholipid (e.g. phosphatidylcholine) to reform cardiolipin.

Proteins
Glycerol-3-phosphate O-acyltransferase 2 (GPT2, P36148); Glycerol-3-phosphate O-acyltransferase 1 (SCT1, P32784); acyl-CoA:lyso-phospholipid acyltransferase (ALE1, Q08548); Probable 1-acyl-sn-glycerol-3-phosphate acyltransferase (SLC1, P33333); Lipase 4 (TGL4, P36165); Lysophosphatidic acid:oleoyl-CoA acyltransferase 1 (LOA1, Q06508); Lipase 5 (TGL5, Q12043); CDP-diacylglycerol--glycerol-3-phosphate 3-phosphatidyltransferase (PGS1, P25578); Phosphatidate cytidylyltransferase, mitochondrial (TAM41, P53230); Phosphatidylglycerophosphatase GEP4, mitochondrial (GEP4, P38812); Protein UPS1, mitochondrial (UPS1, Q05776); Mitochondrial distribution and morphology protein 34 (MDM34, P53083); Phosphatidate cytidylyltransferase (CDS1, P38221); Mitochondrial distribution and morphology protein 35 (MDM35, O60200); Maintenance of mitochondrial morphology protein 1 (MMM1, P41800); Mitochondrial distribution and morphology protein 10 (MDM10, P18409); Mitochondrial distribution and morphology protein 12 (MDM12, Q92328); Cardiolipin synthase (CMP-forming) (CRD1, Q07560); lipase Cldp1 (CENPK1137D_3078, N1P9W4); transacylase Taz1p (CENPK1137D_1833, N1NWI7)

Metabolites
(2E)-Hexadecenoyl-CoA; 1-MLCL(0:0/16:0/16:0/16:0); 1-palmitoylglycerol 3-phosphate; 2-MLCL(16:0/16:0/16:0/0:0); CDP-DG(10:0/14:1(11Z)); CDP-DG(15:1(9Z)/29:0); CL(10:0/14:1(11Z)/15:1(9Z)/29:0); Coenzyme A; Cytidine monophosphate; Cytidine triphosphate; Glycerol 3-phosphate; Glycerone phosphate; Hydrogen Ion; NADP; NADPH; PA(10:0/14:1(11Z)); PG(16:0/16:0); PGP(16:0/16:0); Palmityl-CoA; Phosphate; Pyrophosphate; Water

Steps
1. Hydrogen Ion + Glycerone phosphate + NADPH => NADP + Glycerol 3-phosphate
2. (2E)-Hexadecenoyl-CoA + Glycerol 3-phosphate => Coenzyme A + 1-palmitoylglycerol 3-phosphate; catalysed by Glycerol-3-phosphate O-acyltransferase (GPT2, SCT1)
3. Palmityl-CoA + 1-palmitoylglycerol 3-phosphate => Coenzyme A + PA(10:0/14:1(11Z)); catalysed by oleoyl-CoA: lysophosphatidate acyltransferase (LOA1, ALE1, TGL4, SLC1, TGL5)
4. Transport: PA(10:0/14:1(11Z)) [Endoplasmic Reticulum] => PA(10:0/14:1(11Z)) [Mitochondrial Outer Membrane]; transporter: ERMES COMPLEX (MMM1, MDM12, MDM10, MDM34)
5. Transport: PA(10:0/14:1(11Z)) [Mitochondrial Outer Membrane] => PA(10:0/14:1(11Z)) [Inner Membrane]; transporter: Ups1/Mdm35p heterodimer (UPS1, MDM35)
6. Cytidine triphosphate + Hydrogen Ion + PA(10:0/14:1(11Z)) => CDP-DG(10:0/14:1(11Z)) + Pyrophosphate; catalysed by Phosphatidate cytidylyltransferase (CDS1, TAM41); EC 2.7.7.41
7. CDP-DG(10:0/14:1(11Z)) + Glycerol 3-phosphate => Cytidine monophosphate + PGP(16:0/16:0) + Hydrogen Ion; catalysed by CDP-diacylglycerol--glycerol-3-phosphate 3-phosphatidyltransferase (PGS1); EC 2.7.8.5
8. Water + PGP(16:0/16:0) => PG(16:0/16:0) + Phosphate; catalysed by Phosphatidylglycerophosphatase GEP4, mitochondrial (GEP4); EC 3.1.3.27
9. PG(16:0/16:0) + CDP-DG(15:1(9Z)/29:0) => Cytidine monophosphate + Hydrogen Ion + CL(10:0/14:1(11Z)/15:1(9Z)/29:0); catalysed by Cardiolipin synthase (CMP-forming) (CRD1); EC 2.7.8.41
10. CL(10:0/14:1(11Z)/15:1(9Z)/29:0) => CL(10:0/14:1(11Z)/15:1(9Z)/29:0) (the change is not specified)
11. CL(10:0/14:1(11Z)/15:1(9Z)/29:0) => 1-MLCL(0:0/16:0/16:0/16:0); catalysed by lipase Cldp1 (CENPK1137D_3078)
12. 1-MLCL(0:0/16:0/16:0/16:0) => 2-MLCL(16:0/16:0/16:0/0:0)
13. 2-MLCL(16:0/16:0/16:0/0:0) => 2-MLCL(16:0/16:0/16:0/0:0) (the change is not specified)
14. 2-MLCL(16:0/16:0/16:0/0:0) => CL(10:0/14:1(11Z)/15:1(9Z)/29:0); catalysed by transacylase Taz1p (CENPK1137D_1833)

References
PMID 8196651, PMID 7961476, PMID 15210723, PMID 7476212, PMID 8789261, PMID 9169874, PMID 11544256, PMID 8196765, PMID 24374639, PMID 7608137, PMID 1332308, PMID 8972579, PMID 8203164